filtered-Reactions.tbl (DriesClose/Validation-PaRMMoSaHN): formaldehyde assimilation II (assimilatory RuMP Cycle)
Organism: an organism or community that the file does not name
34 reactions and 6 genes.

- D-fructose-1-phosphate <=> Glycerone-phosphate + D-Glyceraldehyde in the cytosol. D-Fructose 1-phosphate D-glyceraldehyde-3-phosphate-lyase (EC 4.1.2.13, 4.1.2.7), encoded by MAHDIM_11065.
- D-fructose-1,6-bisphosphate <=> Glycerone-phosphate + Glyceraldehyde3-phosphate in the cytosol. D-fructose-1,6-bisphosphate D-glyceraldehyde-3-phosphate-lyase (glycerone-phosphate-forming) (EC 4.1.2.13, 4.1.2.7), encoded by MAHDIM_11065.
- Sedoheptulose 1,7-bisphosphate <=> Glycerone-phosphate + D-Erythrose4-phosphate in the cytosol. Sedoheptulose 1,7-bisphosphate D-glyceraldehyde-3-phosphate-lyase (EC 4.1.2.13, 4.1.2.7), encoded by MAHDIM_11065.
- 1,6-di-O-phosphonato-beta-D-fructofuranose <=> Glycerone-phosphate + Glyceraldehyde3-phosphate in the cytosol. beta-D-fructose-1,6-bisphosphate D-glyceraldehyde-3-phosphate-lyase (glycerone-phosphate-forming) (EC 4.1.2.13, 4.1.2.7), encoded by MAHDIM_11065.
- D-fructose-6-phosphate + Glyceraldehyde3-phosphate <=> D-Xylulose5-phosphate + D-Erythrose4-phosphate in the cytosol. D-Fructose 6-phosphate:D-glyceraldehyde-3-phosphate glycolaldehyde transferase (EC 2.2.1.1), encoded by MAHDIM_09155.
- D-Ribulose5-phosphate <=> D-Xylulose5-phosphate in the cytosol. D-Ribulose-5-phosphate 3-epimerase (EC 5.1.3.1), encoded by MAHDIM_11200.
- Glyceraldehyde3-phosphate + Sedoheptulose7-phosphate <=> ribose-5-phosphate + D-Xylulose5-phosphate in the cytosol. Sedoheptulose-7-phosphate:D-glyceraldehyde-3-phosphate glycolaldehyde transferase (EC 2.2.1.1), encoded by MAHDIM_09155.
- ribose-5-phosphate <=> D-Ribulose5-phosphate in the cytosol. D-ribose-5-phosphate aldose-ketose-isomerase (EC 5.3.1.6), encoded by MAHDIM_12650.
- alpha-D-Ribose 5-phosphate <=> D-Ribulose5-phosphate in the cytosol. D-ribose-5-phosphate aldose-ketose-isomerase (EC 5.3.1.6), encoded by MAHDIM_12650.
- ribose-5-phosphate + Aminofructose 6-phosphate <=> Sedoheptulose7-phosphate + Iminoerythrose 4-phosphate in the cytosol. sedoheptulose-7-phosphate:D-glyceraldehyde-3-phosphate glycolaldehydetransferase (EC 2.2.1.1), encoded by MAHDIM_09155.
- Glyceraldehyde3-phosphate + Sedoheptulose7-phosphate <=> D-fructose-6-phosphate + D-Erythrose4-phosphate in the cytosol. sedoheptulose-7-phosphate:D-glyceraldehyde-3-phosphate glyceronetransferase (EC 2.2.1.2), no gene assigned.
- ATP + D-fructose-6-phosphate => H+ + ADP + D-fructose-1,6-bisphosphate in the cytosol. ATP:D-fructose-6-phosphate 1-phosphotransferase (EC 2.7.1.11), encoded by MAHDIM_07590.
- CTP + D-fructose-6-phosphate => H+ + CDP + D-fructose-1,6-bisphosphate in the cytosol. CTP:D-fructose-6-phosphate 1-phosphotransferase (EC 2.7.1.11), encoded by MAHDIM_07590.
- UTP + D-fructose-6-phosphate => H+ + UDP + D-fructose-1,6-bisphosphate in the cytosol. UTP:D-fructose-6-phosphate 1-phosphotransferase (EC 2.7.1.11), encoded by MAHDIM_07590.
- ITP + D-fructose-6-phosphate => H+ + IDP + D-fructose-1,6-bisphosphate in the cytosol. ITP:D-fructose-6-phosphate 1-phosphotransferase (EC 2.7.1.11), encoded by MAHDIM_07590.
- Glyceraldehyde3-phosphate + 6-O-phosphonato-beta-D-fructofuranose <=> D-Xylulose5-phosphate + D-Erythrose4-phosphate in the cytosol. beta-D-Fructose 6-phosphate:D-glyceraldehyde-3-phosphate glycolaldehyde transferase (EC 2.2.1.1), encoded by MAHDIM_09155.
- TPP + D-Xylulose5-phosphate <=> Glyceraldehyde3-phosphate + 2-(1,2-Dihydroxyethyl)-TPP in the cytosol. D-xylulose-5-phosphate:thiamin diphosphate glycolaldehydetransferase (EC 2.2.1.1), encoded by MAHDIM_09155.
- Glyceraldehyde3-phosphate + Sedoheptulose7-phosphate <=> D-Xylulose5-phosphate + alpha-D-Ribose 5-phosphate in the cytosol. Sedoheptulose-7-phosphate:D-glyceraldehyde-3-phosphate glycolaldehyde transferase (EC 2.2.1.1), encoded by MAHDIM_09155.
- Aminofructose 6-phosphate + alpha-D-Ribose 5-phosphate <=> Sedoheptulose7-phosphate + Iminoerythrose 4-phosphate in the cytosol. sedoheptulose-7-phosphate:D-glyceraldehyde-3-phosphate glycolaldehydetransferase (EC 2.2.1.1), encoded by MAHDIM_09155.
- ATP + Sedoheptulose7-phosphate => H+ + ADP + Sedoheptulose 1,7-bisphosphate in the cytosol. ATP:Sedoheptulose 7-phosphate 1-phosphotransferase (EC 2.7.1.11), encoded by MAHDIM_07590.
- CTP + Sedoheptulose7-phosphate => H+ + CDP + Sedoheptulose 1,7-bisphosphate in the cytosol. CTP:Sedoheptulose 7-phosphate 1-phosphotransferase (EC 2.7.1.11), encoded by MAHDIM_07590.
- UTP + Sedoheptulose7-phosphate => H+ + UDP + Sedoheptulose 1,7-bisphosphate in the cytosol. UTP:Sedoheptulose 7-phosphate 1-phosphotransferase (EC 2.7.1.11), encoded by MAHDIM_07590.
- ITP + Sedoheptulose7-phosphate => H+ + IDP + Sedoheptulose 1,7-bisphosphate in the cytosol. ITP:Sedoheptulose 7-phosphate 1-phosphotransferase (EC 2.7.1.11), encoded by MAHDIM_07590.
- TPP + Sedoheptulose7-phosphate <=> ribose-5-phosphate + 2-(1,2-Dihydroxyethyl)-TPP in the cytosol. D-Sedoheptulose-7-phosphate:thiamin diphosphate glycolaldehydetransferase (EC 2.2.1.1), encoded by MAHDIM_09155.
- TPP + Sedoheptulose7-phosphate <=> 2-(1,2-Dihydroxyethyl)-TPP + alpha-D-Ribose 5-phosphate in the cytosol. D-Sedoheptulose-7-phosphate:thiamin diphosphate glycolaldehydetransferase (EC 2.2.1.1), encoded by MAHDIM_09155.
- ATP + D-Tagatose 6-phosphate => H+ + ADP + D-Tagatose 1,6-biphosphate in the cytosol. ATP:D-tagatose-6-phosphate 1-phosphotransferase (EC 2.7.1.11), encoded by MAHDIM_05885 or MAHDIM_07590.
- CTP + D-Tagatose 6-phosphate => H+ + CDP + D-Tagatose 1,6-biphosphate in the cytosol. CTP:D-Tagatose 6-phosphate 1-phosphotransferase (EC 2.7.1.11), encoded by MAHDIM_07590.
- UTP + D-Tagatose 6-phosphate => H+ + UDP + D-Tagatose 1,6-biphosphate in the cytosol. UTP:D-Tagatose 6-phosphate 1-phosphotransferase (EC 2.7.1.11), encoded by MAHDIM_07590.
- ITP + D-Tagatose 6-phosphate => H+ + IDP + D-Tagatose 1,6-biphosphate in the cytosol. ITP:D-Tagatose 6-phosphate 1-phosphotransferase (EC 2.7.1.11), encoded by MAHDIM_07590.
- CTP + 6-O-phosphonato-beta-D-fructofuranose => H+ + CDP + 1,6-di-O-phosphonato-beta-D-fructofuranose in the cytosol. CTP:D-fructose-6-phosphate 1-phosphotransferase (EC 2.7.1.11), encoded by MAHDIM_07590.
- UTP + 6-O-phosphonato-beta-D-fructofuranose => H+ + UDP + 1,6-di-O-phosphonato-beta-D-fructofuranose in the cytosol. UTP:D-fructose-6-phosphate 1-phosphotransferase (EC 2.7.1.11), encoded by MAHDIM_07590.
- ITP + 6-O-phosphonato-beta-D-fructofuranose => H+ + IDP + 1,6-di-O-phosphonato-beta-D-fructofuranose in the cytosol. ITP:D-fructose-6-phosphate 1-phosphotransferase (EC 2.7.1.11), encoded by MAHDIM_07590.
- ATP + 6-O-phosphonato-beta-D-fructofuranose => H+ + ADP + 1,6-di-O-phosphonato-beta-D-fructofuranose in the cytosol. ATP:D-fructose-6-phosphate 1-phosphotransferase (EC 2.7.1.11), encoded by MAHDIM_07590.
- L-ribulose-5-phosphate <=> L-Xylulose 5-phosphate in the cytosol. Ribulose Phosphate 3 Epimerase (EC 5.1.3.1), encoded by MAHDIM_11200.

Genes: MAHDIM_07590, MAHDIM_12650, MAHDIM_09155, MAHDIM_11065, MAHDIM_11200, MAHDIM_05885